Aminobenzoate degradation in Pelistega indica
Subsystem of 1414851.3 (emmamglass/ProbioticsAndWomensHealth), a genome-scale metabolic model of Pelistega indica. It holds 9 reactions and 10 genes.
The model file names no subsystems; reactions are grouped by the subsystem or pathway that their identifiers have in BiGG, VMH, KEGG or MetaCyc, so a group may be only a fragment of its pathway.
The model names genes by KEGG entries, such as lagg:B0E33_10030. These are probably homologs, not this organism's own genes.

- Benzamide + H2O → NH3 + Benzoate in the cytosol. Acylamide aminohydrolase (EC 3.5.1.4), encoded by lagg:B0E33_10030 or vei:Veis_0353.
- 4-Hydroxybenzoate + H+ → Phenol + CO2 in the cytosol. 4-Hydroxybenzoate Carboxy-Lyase (Phenol-Forming) (EC 4.1.1.61), encoded by kki:KKKWG1_1114 or pud:G9Q38_00150.
- Vanillin + H2O + NAD ⇌ Vanillate + NADH + 2 H+ in the cytosol. vanillin:NAD oxidoreductase (EC 1.2.1.67), encoded by phr:C6569_00880 or pstg:E8M01_18255.
- NADH + O2 + H+ + Vanillate → Protocatechuate + H2O + NAD + Formaldehyde in the cytosol. vanillate:oxygen oxidoreductase (demethylating) (EC 1.14.13.82), encoded by para:BTO02_23065.
- Anthranilate + NADH + O2 + 3 H+ → NAD + CO2 + NH3 + Catechol in the cytosol. Anthranilate,Nadh:Oxygen Oxidoreductase (1,2-Hydroxylating, Deaminating, Decarboxylating) (EC 1.14.12.1), encoded by acal:BUM88_09465.
- NADPH + O2 + 3 H+ + Anthranilate → NADP + CO2 + NH3 + Catechol in the cytosol. Anthranilate,Nadph:Oxygen Oxidoreductase (1,2-Hydroxylating, Deaminating, Decarboxylating) (EC 1.14.12.1), encoded by acal:BUM88_09465.
- Nitrobenzol + NADPH + H+ ⇌ Nitrosobenzene + H2O + NADP in the cytosol. nitrosobenzene:NADP+ oxidoreductase (EC 1.7.1.-), encoded by ag:AAK26512.
- NADPH + H+ + Nitrosobenzene ⇌ N-Hydroxyarylamine + NADP in the cytosol. hydroxylaminobenzene:NADP+ oxidoreductase (EC 1.7.1.-), encoded by ag:AAK26512.
- (S)-Mandelate + FMN ⇌ Benzoylformate + FMNH2 in the cytosol. (S)-2-Hydroxy-2-Phenylacetate:Acceptor 2-Oxidoreductase (EC 1.1.99.31), encoded by bhm:D558_0941.

Genes: lagg:B0E33_10030, vei:Veis_0353, kki:KKKWG1_1114, pud:G9Q38_00150, phr:C6569_00880, pstg:E8M01_18255, para:BTO02_23065, acal:BUM88_09465, ag:AAK26512, bhm:D558_0941